Metabolic pathways - Pajaroellobacter abortibovis (part 1 of 4)
KEGG pathway pabo01100
Organism: Pajaroellobacter abortibovis (Prokaryotes > Bacteria > Myxococcota > Pajaroellobacter)
The steps and any description are KEGG's general ones. This genome's genes are matched to them by orthology.
Class: Pathway map

[De novo purine biosynthesis, PRPP + glutamine => IMP (module M00048, complete in this genome)]
1) 5-Phospho-alpha-D-ribose 1-diphosphate + L-Glutamine <=> 5-Phosphoribosylamine. 5-Phosphoribosylamine + Diphosphate + L-Glutamate <=> L-Glutamine + 5-Phospho-alpha-D-ribose 1-diphosphate + H2O (R01072, EC 2.4.2.14). Catalysed by amidophosphoribosyltransferase: BCY86_05940.
2) 5-Phosphoribosylamine <=> 5'-Phosphoribosylglycinamide. ATP + 5-Phosphoribosylamine + Glycine <=> ADP + Orthophosphate + 5'-Phosphoribosylglycinamide (R04144, EC 6.3.4.13). Catalysed by phosphoribosylamine---glycine ligase: BCY86_04505.
3) 5'-Phosphoribosylglycinamide <=> 5'-Phosphoribosyl-N-formylglycinamide. 10-Formyltetrahydrofolate + 5'-Phosphoribosylglycinamide <=> Tetrahydrofolate + 5'-Phosphoribosyl-N-formylglycinamide (R04325, EC 2.1.2.2). Catalysed by phosphoribosylglycinamide formyltransferase 1: BCY86_02055.
4) 5'-Phosphoribosyl-N-formylglycinamide <=> 2-(Formamido)-N1-(5'-phosphoribosyl)acetamidine. ATP + 5'-Phosphoribosyl-N-formylglycinamide + L-Glutamine + H2O <=> ADP + Orthophosphate + 2-(Formamido)-N1-(5'-phosphoribosyl)acetamidine + L-Glutamate (R04463, EC 6.3.5.3). Catalysed by phosphoribosylformylglycinamidine synthase subunit PurS: BCY86_00690; phosphoribosylformylglycinamidine synthase subunit PurQ / glutaminase: BCY86_07175; phosphoribosylformylglycinamidine synthase subunit PurL: BCY86_07180.
5) 2-(Formamido)-N1-(5'-phosphoribosyl)acetamidine <=> Aminoimidazole ribotide. ATP + 2-(Formamido)-N1-(5'-phosphoribosyl)acetamidine <=> ADP + Orthophosphate + Aminoimidazole ribotide (R04208, EC 6.3.3.1). Catalysed by phosphoribosylformylglycinamidine cyclo-ligase: BCY86_02835.
6) Aminoimidazole ribotide <=> 5-Carboxyamino-1-(5-phospho-D-ribosyl)imidazole. ATP + Aminoimidazole ribotide + HCO3- <=> ADP + Orthophosphate + 5-Carboxyamino-1-(5-phospho-D-ribosyl)imidazole (R07404, EC 6.3.4.18). Catalysed by 5-(carboxyamino)imidazole ribonucleotide synthase: BCY86_08730.
7) 5-Carboxyamino-1-(5-phospho-D-ribosyl)imidazole <=> 1-(5-Phospho-D-ribosyl)-5-amino-4-imidazolecarboxylate (R07405, EC 5.4.99.18). Catalysed by 5-(carboxyamino)imidazole ribonucleotide mutase: BCY86_08735.
8) 1-(5-Phospho-D-ribosyl)-5-amino-4-imidazolecarboxylate <=> 1-(5'-Phosphoribosyl)-5-amino-4-(N-succinocarboxamide)-imidazole. ATP + 1-(5-Phospho-D-ribosyl)-5-amino-4-imidazolecarboxylate + L-Aspartate <=> ADP + Orthophosphate + 1-(5'-Phosphoribosyl)-5-amino-4-(N-succinocarboxamide)-imidazole (R04591, EC 6.3.2.6). Catalysed by phosphoribosylaminoimidazole-succinocarboxamide synthase: BCY86_00685.
9) 1-(5'-Phosphoribosyl)-5-amino-4-(N-succinocarboxamide)-imidazole <=> 1-(5'-Phosphoribosyl)-5-amino-4-imidazolecarboxamide. 1-(5'-Phosphoribosyl)-5-amino-4-(N-succinocarboxamide)-imidazole <=> Fumarate + 1-(5'-Phosphoribosyl)-5-amino-4-imidazolecarboxamide (R04559, EC 4.3.2.2). Catalysed by adenylosuccinate lyase: BCY86_08740.
10) 1-(5'-Phosphoribosyl)-5-amino-4-imidazolecarboxamide <=> 1-(5'-Phosphoribosyl)-5-formamido-4-imidazolecarboxamide. 10-Formyltetrahydrofolate + 1-(5'-Phosphoribosyl)-5-amino-4-imidazolecarboxamide <=> Tetrahydrofolate + 1-(5'-Phosphoribosyl)-5-formamido-4-imidazolecarboxamide (R04560, EC 2.1.2.3). Catalysed by phosphoribosylaminoimidazolecarboxamide formyltransferase / IMP cyclohydrolase: BCY86_05670.
11) 1-(5'-Phosphoribosyl)-5-formamido-4-imidazolecarboxamide <=> IMP. IMP + H2O <=> 1-(5'-Phosphoribosyl)-5-formamido-4-imidazolecarboxamide (R01127, EC 3.5.4.10). Catalysed by phosphoribosylaminoimidazolecarboxamide formyltransferase / IMP cyclohydrolase: BCY86_05670.

[Gluconeogenesis, oxaloacetate => fructose-6P (module M00003, complete in this genome)]
1) Oxaloacetate <=> Phosphoenolpyruvate. GTP + Oxaloacetate <=> GDP + Phosphoenolpyruvate + CO2 (R00431, EC 4.1.1.32). Catalysed by phosphoenolpyruvate carboxykinase (GTP): BCY86_01025. Alternatively: ITP + Oxaloacetate <=> IDP + Phosphoenolpyruvate + CO2 (R00726, EC 4.1.1.32). Catalysed by phosphoenolpyruvate carboxykinase (GTP): BCY86_01025.
2) Phosphoenolpyruvate <=> 2-Phospho-D-glycerate. 2-Phospho-D-glycerate <=> Phosphoenolpyruvate + H2O (R00658, EC 4.2.1.11). Catalysed by enolase 1/2/3: BCY86_03215.
3) 2-Phospho-D-glycerate <=> 3-Phospho-D-glycerate (R01518, EC 5.4.2.12). Catalysed by 2,3-bisphosphoglycerate-independent phosphoglycerate mutase: BCY86_08810.
4) 3-Phospho-D-glycerate <=> 3-Phospho-D-glyceroyl phosphate. ATP + 3-Phospho-D-glycerate <=> ADP + 3-Phospho-D-glyceroyl phosphate (R01512, EC 2.7.2.3). Catalysed by phosphoglycerate kinase: BCY86_01745.
5) 3-Phospho-D-glyceroyl phosphate <=> D-Glyceraldehyde 3-phosphate. D-Glyceraldehyde 3-phosphate + Orthophosphate + NAD+ <=> 3-Phospho-D-glyceroyl phosphate + NADH + H+ (R01061, EC 1.2.1.12). Catalysed by glyceraldehyde 3-phosphate dehydrogenase (phosphorylating): BCY86_01750.
6) D-Glyceraldehyde 3-phosphate <=> Glycerone phosphate (R01015, EC 5.3.1.1). Catalysed by triosephosphate isomerase (TIM): BCY86_01740.
7) Glycerone phosphate + D-Glyceraldehyde 3-phosphate <=> D-Fructose 1,6-bisphosphate. D-Fructose 1,6-bisphosphate <=> Glycerone phosphate + D-Glyceraldehyde 3-phosphate (R01068, EC 4.1.2.13). Catalysed by fructose-bisphosphate aldolase, class I: BCY86_08490.
8) D-Fructose 1,6-bisphosphate <=> D-Fructose 6-phosphate. D-Fructose 1,6-bisphosphate + H2O <=> D-Fructose 6-phosphate + Orthophosphate (R00762, EC 3.1.3.11). Catalysed by fructose-1,6-bisphosphatase I: BCY86_08485.

[Deoxyribonucleotide biosynthesis, ADP/GDP/CDP/UDP => dATP/dGTP/dCTP/dUTP (module M00053, complete in this genome)]
1) ADP <=> dADP. dADP + Thioredoxin disulfide + H2O <=> Thioredoxin + ADP (R02017, EC 1.17.4.1). Catalysed by ribonucleoside-diphosphate reductase alpha chain: BCY86_06440; ribonucleoside-diphosphate reductase beta chain: BCY86_06445.
2) dADP <=> dATP. ATP + dADP <=> ADP + dATP (R01137, EC 2.7.4.6). Catalysed by nucleoside-diphosphate kinase: BCY86_05980.
3) New starting compound: GDP <=> dGDP. dGDP + Thioredoxin disulfide + H2O <=> GDP + Thioredoxin (R02019, EC 1.17.4.1). Catalysed by ribonucleoside-diphosphate reductase alpha chain: BCY86_06440; ribonucleoside-diphosphate reductase beta chain: BCY86_06445.
4) dGDP <=> dGTP. ATP + dGDP <=> ADP + dGTP (R01857, EC 2.7.4.6). Catalysed by nucleoside-diphosphate kinase: BCY86_05980.
5) New starting compound: CDP <=> dCDP. dCDP + Thioredoxin disulfide + H2O <=> Thioredoxin + CDP (R02024, EC 1.17.4.1). Catalysed by ribonucleoside-diphosphate reductase alpha chain: BCY86_06440; ribonucleoside-diphosphate reductase beta chain: BCY86_06445.
6) dCDP <=> dCTP. ATP + dCDP <=> ADP + dCTP (R02326, EC 2.7.4.6). Catalysed by nucleoside-diphosphate kinase: BCY86_05980.
7) New starting compound: UDP <=> dUDP. dUDP + Thioredoxin disulfide + H2O <=> Thioredoxin + UDP (R02018, EC 1.17.4.1). Catalysed by ribonucleoside-diphosphate reductase alpha chain: BCY86_06440; ribonucleoside-diphosphate reductase beta chain: BCY86_06445.
8) dUDP <=> dUTP. ATP + dUDP <=> ADP + dUTP (R02331, EC 2.7.4.6). Catalysed by nucleoside-diphosphate kinase: BCY86_05980.

[UDP-MurNAc biosynthesis, Fru-6P => UDP-MurNAc (module M00995, complete in this genome)]
1) D-Fructose 6-phosphate <=> D-Glucosamine 6-phosphate. L-Glutamine + D-Fructose 6-phosphate <=> L-Glutamate + D-Glucosamine 6-phosphate (R00768, EC 2.6.1.16). Catalysed by glutamine---fructose-6-phosphate transaminase (isomerizing): BCY86_08005.
2) D-Glucosamine 6-phosphate <=> alpha-D-Glucosamine 1-phosphate. alpha-D-Glucosamine 1-phosphate <=> D-Glucosamine 6-phosphate (R02060, EC 5.4.2.10). Catalysed by phosphoglucosamine mutase: BCY86_05785.
3) alpha-D-Glucosamine 1-phosphate <=> N-Acetyl-alpha-D-glucosamine 1-phosphate. Acetyl-CoA + alpha-D-Glucosamine 1-phosphate <=> CoA + N-Acetyl-alpha-D-glucosamine 1-phosphate (R05332, EC 2.3.1.157). Catalysed by bifunctional UDP-N-acetylglucosamine pyrophosphorylase / glucosamine-1-phosphate N-acetyltransferase: BCY86_07230.
4) N-Acetyl-alpha-D-glucosamine 1-phosphate <=> UDP-N-acetyl-alpha-D-glucosamine. UTP + N-Acetyl-alpha-D-glucosamine 1-phosphate <=> Diphosphate + UDP-N-acetyl-alpha-D-glucosamine (R00416, EC 2.7.7.23). Catalysed by bifunctional UDP-N-acetylglucosamine pyrophosphorylase / glucosamine-1-phosphate N-acetyltransferase: BCY86_07230.
5) UDP-N-acetyl-alpha-D-glucosamine <=> UDP-N-acetyl-3-(1-carboxyvinyl)-D-glucosamine. Phosphoenolpyruvate + UDP-N-acetyl-alpha-D-glucosamine <=> UDP-N-acetyl-3-(1-carboxyvinyl)-D-glucosamine + Orthophosphate (R00660, EC 2.5.1.7). Catalysed by UDP-N-acetylglucosamine 1-carboxyvinyltransferase: BCY86_07225.
6) UDP-N-acetyl-3-(1-carboxyvinyl)-D-glucosamine <=> UDP-N-acetylmuramate. UDP-N-acetylmuramate + NAD+ <=> UDP-N-acetyl-3-(1-carboxyvinyl)-D-glucosamine + NADH + H+ (R03191, EC 1.3.1.98). Catalysed by UDP-N-acetylmuramate dehydrogenase: BCY86_02125. Alternatively: UDP-N-acetylmuramate + NADP+ <=> UDP-N-acetyl-3-(1-carboxyvinyl)-D-glucosamine + NADPH + H+ (R03192, EC 1.3.1.98). Catalysed by UDP-N-acetylmuramate dehydrogenase: BCY86_02125.

[Pyrimidine deoxyribonucleotide biosynthesis, UDP => dTTP (module M00938, complete in this genome)]
1) UDP <=> dUDP. Reaction R02018 (BCY86_06440, BCY86_06445), as in step 7 of module M00053.
2) dUDP <=> dUTP. Reaction R02331 (BCY86_05980), as in step 8 of module M00053.
3) dUTP <=> dUMP. dUTP + H2O <=> dUMP + Diphosphate (R02100, EC 3.6.1.23). Catalysed by dUTP diphosphatase: BCY86_05330.
4) dUMP <=> dTMP. dUMP + 5,10-Methylenetetrahydrofolate <=> Dihydrofolate + dTMP (R02101, EC 2.1.1.45). Catalysed by thymidylate synthase: BCY86_00375.
5) dTMP <=> dTDP. ATP + dTMP <=> ADP + dTDP (R02094, EC 2.7.4.9). Catalysed by dTMP kinase: BCY86_01895.
6) dTDP <=> dTTP. ATP + dTDP <=> ADP + dTTP (R02093, EC 2.7.4.6). Catalysed by nucleoside-diphosphate kinase: BCY86_05980.

[Guanine ribonucleotide biosynthesis, IMP => GDP,GTP (module M00050, complete in this genome)]
1) IMP <=> Xanthosine 5'-phosphate. IMP + NAD+ + H2O <=> Xanthosine 5'-phosphate + NADH + H+ (R01130, EC 1.1.1.205). Catalysed by IMP dehydrogenase: BCY86_05870.
2) Xanthosine 5'-phosphate <=> GMP. ATP + Xanthosine 5'-phosphate + Ammonia <=> AMP + Diphosphate + GMP (R01230, EC 6.3.5.2). Catalysed by GMP synthase (glutamine-hydrolysing): BCY86_05335. Alternatively: ATP + Xanthosine 5'-phosphate + L-Glutamine + H2O <=> AMP + Diphosphate + GMP + L-Glutamate (R01231, EC 6.3.5.2). Catalysed by GMP synthase (glutamine-hydrolysing): BCY86_05335.
3) GMP <=> GDP. ATP + GMP <=> ADP + GDP (R00332, EC 2.7.4.8). Catalysed by guanylate kinase: BCY86_05475.
4) GDP <=> GTP. ATP + GDP <=> ADP + GTP (R00330, EC 2.7.4.6). Catalysed by nucleoside-diphosphate kinase: BCY86_05980.

[Pyrimidine ribonucleotide biosynthesis, UMP => UDP/UTP,CDP/CTP (module M00052, complete in this genome)]
1) UMP <=> UDP. ATP + UMP <=> ADP + UDP (R00158, EC 2.7.4.22). Catalysed by uridylate kinase: BCY86_00070.
2) UDP <=> UTP. ATP + UDP <=> ADP + UTP (R00156, EC 2.7.4.6). Catalysed by nucleoside-diphosphate kinase: BCY86_05980.
3) UTP <=> CTP. ATP + UTP + Ammonia <=> ADP + Orthophosphate + CTP (R00571, EC 6.3.4.2). Catalysed by CTP synthase: BCY86_06725. Alternatively: ATP + UTP + L-Glutamine + H2O <=> ADP + Orthophosphate + CTP + L-Glutamate (R00573, EC 6.3.4.2). Catalysed by CTP synthase: BCY86_06725.
4) CTP <=> CDP. ATP + CDP <=> ADP + CTP (R00570, EC 2.7.4.6). Catalysed by nucleoside-diphosphate kinase: BCY86_05980.

[Citrate cycle, first carbon oxidation, oxaloacetate => 2-oxoglutarate (module M00010, complete in this genome)]
1) Oxaloacetate + Acetyl-CoA <=> Citrate. Citrate + CoA <=> Acetyl-CoA + H2O + Oxaloacetate (R00351, EC 2.3.3.1). Catalysed by citrate synthase: BCY86_00515.
2) Citrate <=> Isocitrate. Citrate <=> cis-Aconitate + H2O (R01325, EC 4.2.1.3). Catalysed by aconitate hydratase: BCY86_03640. Then: Isocitrate <=> cis-Aconitate + H2O (R01900, EC 4.2.1.3). Catalysed by aconitate hydratase: BCY86_03640. Alternatively: Citrate <=> Isocitrate (R01324, EC 4.2.1.3). Catalysed by aconitate hydratase: BCY86_03640.
3) Isocitrate <=> 2-Oxoglutarate. Isocitrate + NAD+ <=> 2-Oxoglutarate + CO2 + NADH + H+ (R00709, EC 1.1.1.41). Catalysed by isocitrate dehydrogenase (NAD+): BCY86_01030.

[Pentose phosphate pathway, oxidative phase, glucose-6P => ribulose-5P (module M00006, complete in this genome)]
1) beta-D-Glucose 6-phosphate <=> D-Glucono-1,5-lactone 6-phosphate. beta-D-Glucose 6-phosphate + NADP+ <=> D-Glucono-1,5-lactone 6-phosphate + NADPH + H+ (R02736, EC 1.1.1.363, 1.1.1.49). Catalysed by glucose-6-phosphate 1-dehydrogenase: BCY86_04835. Alternatively: beta-D-Glucose 6-phosphate + NAD+ <=> D-Glucono-1,5-lactone 6-phosphate + NADH + H+ (R10907, EC 1.1.1.363). Catalysed by glucose-6-phosphate 1-dehydrogenase: BCY86_04835.
2) D-Glucono-1,5-lactone 6-phosphate <=> 6-Phospho-D-gluconate. D-Glucono-1,5-lactone 6-phosphate + H2O <=> 6-Phospho-D-gluconate (R02035, EC 3.1.1.31). Catalysed by 6-phosphogluconolactonase: BCY86_04825.
3) 6-Phospho-D-gluconate <=> D-Ribulose 5-phosphate. 6-Phospho-D-gluconate + NADP+ <=> D-Ribulose 5-phosphate + CO2 + NADPH + H+ (R01528, EC 1.1.1.44). Catalysed by 6-phosphogluconate dehydrogenase: BCY86_04840. Alternatively: 6-Phospho-D-gluconate + NAD+ <=> D-Ribulose 5-phosphate + CO2 + NADH + H+ (R10221, EC 1.1.1.343). Catalysed by 6-phosphogluconate dehydrogenase: BCY86_04840.

[NAD biosynthesis, aspartate => quinolinate => NAD (module M00115, complete in this genome)]
1) L-Aspartate <=> Iminoaspartate. L-Aspartate + Oxygen <=> Iminoaspartate + Hydrogen peroxide (R00481, EC 1.4.3.16). Catalysed by L-aspartate oxidase: BCY86_02210.
2) Iminoaspartate <=> Quinolinate. Quinolinate + 2 H2O + Orthophosphate <=> Iminoaspartate + Glycerone phosphate (R04292, EC 2.5.1.72). Catalysed by quinolinate synthase: BCY86_01275.
3) Quinolinate <=> Nicotinate D-ribonucleotide. Nicotinate D-ribonucleotide + Diphosphate + CO2 <=> Quinolinate + 5-Phospho-alpha-D-ribose 1-diphosphate (R03348, EC 2.4.2.19). Catalysed by nicotinate-nucleotide pyrophosphorylase (carboxylating): BCY86_01115.
4) Nicotinate D-ribonucleotide <=> Deamino-NAD+. ATP + Nicotinate D-ribonucleotide <=> Diphosphate + Deamino-NAD+ (R03005, EC 2.7.7.18). Catalysed by nicotinate-nucleotide adenylyltransferase: BCY86_08135.
5) Deamino-NAD+ <=> NAD+. ATP + Deamino-NAD+ + L-Glutamine + H2O <=> AMP + Diphosphate + NAD+ + L-Glutamate (R00257, EC 6.3.5.1). Catalysed by NAD+ synthase (glutamine-hydrolysing): BCY86_00765.

[Biotin biosynthesis, pimeloyl-ACP/CoA => biotin (module M00123, complete in this genome)]
1) Pimeloyl-[acyl-carrier protein] <=> 8-Amino-7-oxononanoate. Pimeloyl-[acyl-carrier protein] + L-Alanine <=> 8-Amino-7-oxononanoate + Acyl-carrier protein + CO2 (R10124, EC 2.3.1.47). Catalysed by 8-amino-7-oxononanoate synthase: BCY86_00040, BCY86_02270.
2) New starting compound: Pimeloyl-CoA <=> 8-Amino-7-oxononanoate. Pimeloyl-CoA + L-Alanine <=> 8-Amino-7-oxononanoate + CoA + CO2 (R03210, EC 2.3.1.47). Catalysed by 8-amino-7-oxononanoate synthase: BCY86_00040, BCY86_02270.
3) 8-Amino-7-oxononanoate <=> 7,8-Diaminononanoate. S-Adenosyl-L-methionine + 8-Amino-7-oxononanoate <=> S-Adenosyl-4-methylthio-2-oxobutanoate + 7,8-Diaminononanoate (R03231, EC 2.6.1.62). Catalysed by adenosylmethionine---8-amino-7-oxononanoate aminotransferase: BCY86_04975.
4) 7,8-Diaminononanoate <=> Dethiobiotin. ATP + 7,8-Diaminononanoate + CO2 <=> ADP + Orthophosphate + Dethiobiotin (R03182, EC 6.3.3.3). Catalysed by dethiobiotin synthetase: BCY86_00035.
5) Dethiobiotin <=> Biotin. Dethiobiotin + Sulfur donor + 2 S-Adenosyl-L-methionine + 2 e- + 2 H+ <=> Biotin + 2 L-Methionine + 2 5'-Deoxyadenosine (R01078, EC 2.8.1.6). Catalysed by biotin synthase: BCY86_06285.

[Adenine ribonucleotide biosynthesis, IMP => ADP,ATP (module M00049, complete in this genome)]
1) IMP <=> N6-(1,2-Dicarboxyethyl)-AMP. GTP + IMP + L-Aspartate <=> GDP + Orthophosphate + N6-(1,2-Dicarboxyethyl)-AMP (R01135, EC 6.3.4.4). Catalysed by adenylosuccinate synthase: BCY86_05225.
2) N6-(1,2-Dicarboxyethyl)-AMP <=> AMP. N6-(1,2-Dicarboxyethyl)-AMP <=> Fumarate + AMP (R01083, EC 4.3.2.2). Catalysed by adenylosuccinate lyase: BCY86_08740.
3) AMP <=> ADP. ATP + AMP <=> 2 ADP (R00127, EC 2.7.4.3). Catalysed by adenylate kinase: BCY86_06770.
4) ADP <=> ATP. ATP + NDP <=> ADP + Nucleoside triphosphate (R00331, EC 2.7.4.6). Catalysed by nucleoside-diphosphate kinase: BCY86_05980.

[Pentose phosphate pathway, non-oxidative phase, fructose-6P => ribose-5P (module M00007, complete in this genome)]
1) D-Fructose 6-phosphate + D-Glyceraldehyde 3-phosphate <=> D-Erythrose 4-phosphate + D-Xylulose 5-phosphate (R01067, EC 2.2.1.1). Catalysed by transketolase: BCY86_04820.
2) D-Erythrose 4-phosphate + D-Fructose 6-phosphate <=> Sedoheptulose 7-phosphate + D-Glyceraldehyde 3-phosphate. Sedoheptulose 7-phosphate + D-Glyceraldehyde 3-phosphate <=> D-Erythrose 4-phosphate + D-Fructose 6-phosphate (R08575, EC 2.2.1.2). Catalysed by transaldolase: BCY86_07960.
3) Sedoheptulose 7-phosphate + D-Glyceraldehyde 3-phosphate <=> D-Ribose 5-phosphate + D-Xylulose 5-phosphate (R01641, EC 2.2.1.1). Catalysed by transketolase: BCY86_04820.
4) D-Xylulose 5-phosphate <=> D-Ribulose 5-phosphate. D-Ribulose 5-phosphate <=> D-Xylulose 5-phosphate (R01529, EC 5.1.3.1). Catalysed by ribulose-phosphate 3-epimerase: BCY86_00140.
5) D-Ribulose 5-phosphate <=> D-Ribose 5-phosphate. Reaction R01056. No gene is listed for this step.

[Fatty acid biosynthesis, initiation (module M00082, complete in this genome)]
1) Acetyl-CoA <=> Malonyl-CoA. ATP + Acetyl-CoA + HCO3- <=> ADP + Orthophosphate + Malonyl-CoA (R00742, EC 6.4.1.2). Catalysed by acetyl-CoA carboxylase, biotin carboxylase subunit: BCY86_04555; acetyl-CoA carboxylase carboxyl transferase subunit alpha: BCY86_05585; acetyl-CoA carboxylase carboxyl transferase subunit beta: BCY86_05770; acetyl-CoA carboxylase biotin carboxyl carrier protein: BCY86_04560.
2) Malonyl-CoA <=> Malonyl-[acyl-carrier protein]. Malonyl-CoA + Acyl-carrier protein <=> CoA + Malonyl-[acyl-carrier protein] (R01626, EC 2.3.1.39). Catalysed by [acyl-carrier-protein] S-malonyltransferase: BCY86_05890.
3) From the substrate of step 1: Acetyl-CoA <=> Acetyl-[acyl-carrier protein]. Reaction R01624. No gene is listed for this step.
4) Acetyl-[acyl-carrier protein] + Malonyl-[acyl-carrier protein] <=> Acetoacetyl-[acp]. Acetyl-[acyl-carrier protein] + Malonyl-[acyl-carrier protein] <=> Acetoacetyl-[acp] + CO2 + Acyl-carrier protein (R04355, EC 2.3.1.179). Catalysed by 3-oxoacyl-[acyl-carrier-protein] synthase II: BCY86_02275, BCY86_02280, BCY86_05905.
Alternative to steps 3-4: Acetyl-CoA + Malonyl-[acyl-carrier protein] <=> Acetoacetyl-[acp]. Acetyl-CoA + Malonyl-[acyl-carrier protein] <=> Acetoacetyl-[acp] + CoA + CO2 (R10707, EC 2.3.1.180). Catalysed by 3-oxoacyl-[acyl-carrier-protein] synthase III: BCY86_00930, BCY86_05885, BCY86_07915.

[Lipoic acid biosynthesis, plants and bacteria, octanoyl-ACP => dihydrolipoyl-E2/H (module M00881, complete in this genome)]
1) Octanoyl-[acp] <=> [Lipoyl-carrier protein E2]-N6-octanoyl-L-lysine. Octanoyl-[acp] + Lipoyl-carrier protein E2 <=> [Lipoyl-carrier protein E2]-N6-octanoyl-L-lysine + Acyl-carrier protein (R12427, EC 2.3.1.181). Catalysed by lipoyl(octanoyl) transferase: BCY86_05865.
2) [Lipoyl-carrier protein E2]-N6-octanoyl-L-lysine <=> Enzyme N6-(dihydrolipoyl)lysine. [Lipoyl-carrier protein E2]-N6-octanoyl-L-lysine + [Fe-S] cluster scaffold protein carrying a [4Fe-4S]2+ cluster + 2 S-Adenosyl-L-methionine + 2 Reduced [2Fe-2S] ferredoxin + 8 H+ <=> Enzyme N6-(dihydrolipoyl)lysine + [Fe-S] cluster scaffold protein + 2 Hydrogen sulfide + 4 Fe2+ + 2 L-Methionine + 2 5'-Deoxyadenosine + 2 Oxidized [2Fe-2S] ferredoxin (R12423, EC 2.8.1.8). Catalysed by lipoyl synthase: BCY86_04340.
3) From the substrate of step 1: Octanoyl-[acp] <=> [Glycine cleavage system H]-N6-octanoyl-L-lysine. Octanoyl-[acp] + Glycine cleavage system H <=> [Glycine cleavage system H]-N6-octanoyl-L-lysine + Acyl-carrier protein (R12428, EC 2.3.1.181). Catalysed by lipoyl(octanoyl) transferase: BCY86_05865.
4) [Glycine cleavage system H]-N6-octanoyl-L-lysine <=> Dihydrolipoylprotein. [Glycine cleavage system H]-N6-octanoyl-L-lysine + [Fe-S] cluster scaffold protein carrying a [4Fe-4S]2+ cluster + 2 S-Adenosyl-L-methionine + 2 Reduced [2Fe-2S] ferredoxin + 8 H+ <=> Dihydrolipoylprotein + [Fe-S] cluster scaffold protein + 2 Hydrogen sulfide + 4 Fe2+ + 2 L-Methionine + 2 5'-Deoxyadenosine + 2 Oxidized [2Fe-2S] ferredoxin (R12424, EC 2.8.1.8). Catalysed by lipoyl synthase: BCY86_04340.

[Thiamine salvage pathway, HMP/HET => TMP (module M00899, complete in this genome)]
1) 5-(2-Hydroxyethyl)-4-methylthiazole <=> 4-Methyl-5-(2-phosphooxyethyl)thiazole. ATP + 5-(2-Hydroxyethyl)-4-methylthiazole <=> ADP + 4-Methyl-5-(2-phosphooxyethyl)thiazole (R04448, EC 2.7.1.50). Catalysed by hydroxyethylthiazole kinase: BCY86_03160.
2) New starting compound: 4-Amino-5-hydroxymethyl-2-methylpyrimidine <=> 4-Amino-2-methyl-5-(phosphooxymethyl)pyrimidine. ATP + 4-Amino-5-hydroxymethyl-2-methylpyrimidine <=> ADP + 4-Amino-2-methyl-5-(phosphooxymethyl)pyrimidine (R03471, EC 2.7.1.49). Catalysed by hydroxymethylpyrimidine/phosphomethylpyrimidine kinase: BCY86_03155.
3) 4-Amino-2-methyl-5-(phosphooxymethyl)pyrimidine <=> 4-Amino-5-hydroxymethyl-2-methylpyrimidine diphosphate. ATP + 4-Amino-2-methyl-5-(phosphooxymethyl)pyrimidine <=> ADP + 4-Amino-5-hydroxymethyl-2-methylpyrimidine diphosphate (R04509, EC 2.7.4.7). Catalysed by hydroxymethylpyrimidine/phosphomethylpyrimidine kinase: BCY86_03155.
4) 4-Amino-5-hydroxymethyl-2-methylpyrimidine diphosphate + 4-Methyl-5-(2-phosphooxyethyl)thiazole <=> Thiamin monophosphate. 4-Amino-5-hydroxymethyl-2-methylpyrimidine diphosphate + 4-Methyl-5-(2-phosphooxyethyl)thiazole <=> Diphosphate + Thiamin monophosphate (R03223, EC 2.5.1.3). Catalysed by thiamine-phosphate pyrophosphorylase: BCY86_02955.

[C10-C20 isoprenoid biosynthesis, bacteria (module M00364, complete in this genome)]
1) Dimethylallyl diphosphate + Isopentenyl diphosphate <=> Geranyl diphosphate. Dimethylallyl diphosphate + Isopentenyl diphosphate <=> Diphosphate + Geranyl diphosphate (R01658, EC 2.5.1.1). Catalysed by geranylgeranyl diphosphate synthase, type I: BCY86_00810.
2) Geranyl diphosphate + Isopentenyl diphosphate <=> trans,trans-Farnesyl diphosphate. Geranyl diphosphate + Isopentenyl diphosphate <=> Diphosphate + trans,trans-Farnesyl diphosphate (R02003, EC 2.5.1.10). Catalysed by geranylgeranyl diphosphate synthase, type I: BCY86_00810.
3) trans,trans-Farnesyl diphosphate + Isopentenyl diphosphate <=> Geranylgeranyl diphosphate. trans,trans-Farnesyl diphosphate + Isopentenyl diphosphate <=> Diphosphate + Geranylgeranyl diphosphate (R02061, EC 2.5.1.29). Catalysed by geranylgeranyl diphosphate synthase, type I: BCY86_00810.

[Phosphatidylethanolamine (PE) biosynthesis, PA => PS => PE (module M00093, complete in this genome)]
1) Phosphatidate <=> CDP-diacylglycerol. CTP + Phosphatidate <=> Diphosphate + CDP-diacylglycerol (R01799, EC 2.7.7.41). Catalysed by phosphatidate cytidylyltransferase: BCY86_07060.
2) CDP-diacylglycerol <=> Phosphatidylserine. CDP-diacylglycerol + L-Serine <=> CMP + Phosphatidylserine (R01800, EC 2.7.8.8). Catalysed by CDP-diacylglycerol---serine O-phosphatidyltransferase: BCY86_00380.
3) Phosphatidylserine <=> Phosphatidylethanolamine. Phosphatidylserine <=> Phosphatidylethanolamine + CO2 (R02055, EC 4.1.1.65). Catalysed by phosphatidylserine decarboxylase: BCY86_03280.

[Glutathione biosynthesis, glutamate => glutathione (module M00118, complete in this genome)]
1) L-Glutamate <=> gamma-L-Glutamyl-L-cysteine. ATP + L-Glutamate + L-Cysteine <=> ADP + Orthophosphate + gamma-L-Glutamyl-L-cysteine (R00894, EC 6.3.2.2). Catalysed by glutamate---cysteine ligase: BCY86_06255.
2) gamma-L-Glutamyl-L-cysteine <=> Glutathione. ATP + gamma-L-Glutamyl-L-cysteine + Glycine <=> ADP + Orthophosphate + Glutathione (R00497, EC 6.3.2.3). Catalysed by glutathione synthase: BCY86_00170.

[UDP-GlcA/GalA biosynthesis, UDP-Glc => UDP-GlcA => UDP-GalA (module M00999, complete in this genome)]
1) UDP-glucose <=> UDP-glucuronate. UDP-glucose + H2O + 2 NAD+ <=> UDP-glucuronate + 2 NADH + 2 H+ (R00286, EC 1.1.1.22). Catalysed by UDPglucose 6-dehydrogenase: BCY86_02390.
2) UDP-glucuronate <=> UDP-D-galacturonate (R01385, EC 5.1.3.6). Catalysed by UDP-glucuronate 4-epimerase: BCY86_02385.

[Tetrahydrofolate biosynthesis, GTP => THF (module M00126, partly present)]
1) GTP <=> Formamidopyrimidine nucleoside triphosphate. GTP + H2O <=> Formamidopyrimidine nucleoside triphosphate (R00428, EC 3.5.4.16). Catalysed by GTP cyclohydrolase IA: BCY86_07780.
2) Formamidopyrimidine nucleoside triphosphate <=> 2,5-Diaminopyrimidine nucleoside triphosphate. Formamidopyrimidine nucleoside triphosphate + H2O <=> 2,5-Diaminopyrimidine nucleoside triphosphate + Formate (R05046, EC 3.5.4.16). Catalysed by GTP cyclohydrolase IA: BCY86_07780.
3) 2,5-Diaminopyrimidine nucleoside triphosphate <=> 2,5-Diamino-6-(5'-triphosphoryl-3',4'-trihydroxy-2'-oxopentyl)-amino-4-oxopyrimidine (R05048, EC 3.5.4.16). Catalysed by GTP cyclohydrolase IA: BCY86_07780.
4) 2,5-Diamino-6-(5'-triphosphoryl-3',4'-trihydroxy-2'-oxopentyl)-amino-4-oxopyrimidine <=> 7,8-Dihydroneopterin 3'-triphosphate. 7,8-Dihydroneopterin 3'-triphosphate + H2O <=> 2,5-Diamino-6-(5'-triphosphoryl-3',4'-trihydroxy-2'-oxopentyl)-amino-4-oxopyrimidine (R04639, EC 3.5.4.16). Catalysed by GTP cyclohydrolase IA: BCY86_07780.
5) 7,8-Dihydroneopterin 3'-triphosphate <=> Dihydroneopterin phosphate. Reaction R04638. No gene is listed for this step.
6) Dihydroneopterin phosphate <=> 7,8-Dihydroneopterin. Reaction R04621. No gene is listed for this step.
7) 7,8-Dihydroneopterin <=> 6-(Hydroxymethyl)-7,8-dihydropterin. 7,8-Dihydroneopterin <=> Glycolaldehyde + 6-(Hydroxymethyl)-7,8-dihydropterin (R03504, EC 4.1.2.25). Catalysed by 7,8-dihydroneopterin aldolase/epimerase/oxygenase: BCY86_03960.
8) 6-(Hydroxymethyl)-7,8-dihydropterin <=> 6-Hydroxymethyl-7,8-dihydropterin diphosphate. ATP + 6-(Hydroxymethyl)-7,8-dihydropterin <=> AMP + 6-Hydroxymethyl-7,8-dihydropterin diphosphate (R03503, EC 2.7.6.3). Catalysed by 2-amino-4-hydroxy-6-hydroxymethyldihydropteridine diphosphokinase: BCY86_06980.
9) From the product of step 7: 6-(Hydroxymethyl)-7,8-dihydropterin <=> Dihydropteroate. 6-(Hydroxymethyl)-7,8-dihydropterin + 4-Aminobenzoate <=> Dihydropteroate + H2O (R03066, EC 2.5.1.15). Catalysed by dihydropteroate synthase: BCY86_02670.
10) From the product of step 8: 6-Hydroxymethyl-7,8-dihydropterin diphosphate <=> Dihydropteroate. 6-Hydroxymethyl-7,8-dihydropterin diphosphate + 4-Aminobenzoate <=> Diphosphate + Dihydropteroate (R03067, EC 2.5.1.15). Catalysed by dihydropteroate synthase: BCY86_02670.
11) Dihydropteroate <=> Dihydrofolate. ATP + Dihydropteroate + L-Glutamate <=> ADP + Orthophosphate + Dihydrofolate (R02237, EC 6.3.2.12, 6.3.2.17). Catalysed by dihydrofolate synthase / folylpolyglutamate synthase: BCY86_05775.
12) Dihydrofolate <=> Tetrahydrofolate. Tetrahydrofolate + NAD+ <=> Dihydrofolate + NADH + H+ (R00936, EC 1.5.1.3). Catalysed by dihydrofolate reductase: BCY86_00370. Alternatively: Tetrahydrofolate + NADP+ <=> Dihydrofolate + NADPH + H+ (R00939, EC 1.5.1.3). Catalysed by dihydrofolate reductase: BCY86_00370.

[Pentose phosphate pathway (Pentose phosphate cycle) (module M00004, partly present)]
1) beta-D-Glucose 6-phosphate <=> D-Glucono-1,5-lactone 6-phosphate. Reaction R02736 (BCY86_04835), as in step 1 of module M00006. Alternatively: Reaction R10907 (BCY86_04835), as in step 1 of module M00006.
2) D-Glucono-1,5-lactone 6-phosphate <=> 6-Phospho-D-gluconate. Reaction R02035 (BCY86_04825), as in step 2 of module M00006.
3) 6-Phospho-D-gluconate <=> D-Ribulose 5-phosphate. Reaction R01528 (BCY86_04840), as in step 3 of module M00006. Alternatively: Reaction R10221 (BCY86_04840), as in step 3 of module M00006.
4) D-Ribulose 5-phosphate <=> D-Xylulose 5-phosphate. Reaction R01529 (BCY86_00140), as in step 4 of module M00007.
5) From the product of step 3: D-Ribulose 5-phosphate <=> D-Ribose 5-phosphate. Reaction R01056. No gene is listed for this step.
6) D-Ribose 5-phosphate + D-Xylulose 5-phosphate <=> Sedoheptulose 7-phosphate + D-Glyceraldehyde 3-phosphate. Reaction R01641 (BCY86_04820), as in step 3 of module M00007.
7) Sedoheptulose 7-phosphate + D-Glyceraldehyde 3-phosphate <=> D-Erythrose 4-phosphate + D-Fructose 6-phosphate. Reaction R08575 (BCY86_07960), as in step 2 of module M00007.
8) D-Erythrose 4-phosphate + D-Xylulose 5-phosphate <=> D-Fructose 6-phosphate + D-Glyceraldehyde 3-phosphate. Reaction R01067 (BCY86_04820), as in step 1 of module M00007.
9) D-Fructose 6-phosphate <=> alpha-D-Glucose 6-phosphate. alpha-D-Glucose 6-phosphate <=> D-Fructose 6-phosphate (R13199, EC 5.3.1.9). Catalysed by glucose-6-phosphate isomerase: BCY86_04290.
10) alpha-D-Glucose 6-phosphate <=> beta-D-Glucose 6-phosphate (R02739, EC 5.3.1.9). Catalysed by glucose-6-phosphate isomerase: BCY86_04290.

[Citrate cycle (TCA cycle, Krebs cycle) (module M00009, partly present)]
1) Acetyl-CoA + Oxaloacetate <=> Citrate. Reaction R00351 (BCY86_00515), as in step 1 of module M00010.
2) Citrate <=> Isocitrate. Reaction R01325 (BCY86_03640), as in step 2 of module M00010. Then: Reaction R01900 (BCY86_03640), as in step 2 of module M00010. Alternatively: Reaction R01324 (BCY86_03640), as in step 2 of module M00010.
3) Isocitrate <=> 2-Oxoglutarate. Reaction R00709 (BCY86_01030), as in step 3 of module M00010.
4) 2-Oxoglutarate + Enzyme N6-(lipoyl)lysine => [Dihydrolipoyllysine-residue succinyltransferase] S-succinyldihydrolipoyllysine. 2-Oxoglutarate + Thiamin diphosphate <=> 3-Carboxy-1-hydroxypropyl-ThPP + CO2 (R00621, EC 1.2.4.2). Catalysed by 2-oxoglutarate dehydrogenase E1 component: BCY86_03950. Then: 3-Carboxy-1-hydroxypropyl-ThPP + Enzyme N6-(lipoyl)lysine <=> [Dihydrolipoyllysine-residue succinyltransferase] S-succinyldihydrolipoyllysine + Thiamin diphosphate (R03316, EC 1.2.4.2). Catalysed by 2-oxoglutarate dehydrogenase E1 component: BCY86_03950. Alternatively: 2-Oxoglutarate + Enzyme N6-(lipoyl)lysine <=> [Dihydrolipoyllysine-residue succinyltransferase] S-succinyldihydrolipoyllysine + CO2 (R01700, EC 1.2.4.2). Catalysed by 2-oxoglutarate dehydrogenase E1 component: BCY86_03950.
5) [Dihydrolipoyllysine-residue succinyltransferase] S-succinyldihydrolipoyllysine => Succinyl-CoA + Enzyme N6-(dihydrolipoyl)lysine. Reaction R02570. No gene is listed for this step.
6) Enzyme N6-(dihydrolipoyl)lysine <=> Enzyme N6-(lipoyl)lysine. Enzyme N6-(dihydrolipoyl)lysine + NAD+ <=> Enzyme N6-(lipoyl)lysine + NADH + H+ (R07618, EC 1.8.1.4). Catalysed by dihydrolipoyl dehydrogenase: BCY86_01935.
7) Succinyl-CoA <=> Succinate. ATP + Succinate + CoA <=> ADP + Orthophosphate + Succinyl-CoA (R00405, EC 6.2.1.5). Catalysed by succinyl-CoA synthetase alpha subunit: BCY86_05985; succinyl-CoA synthetase beta subunit: BCY86_05990.
8) Succinate <=> Fumarate. Quinone + Succinate <=> Hydroquinone + Fumarate (R02164, EC 1.3.5.1). Catalysed by succinate dehydrogenase flavoprotein subunit: BCY86_08520; succinate dehydrogenase iron-sulfur subunit: BCY86_08525; succinate dehydrogenase cytochrome b subunit: BCY86_09010.
9) Fumarate <=> (S)-Malate. (S)-Malate <=> Fumarate + H2O (R01082, EC 4.2.1.2). Catalysed by fumarate hydratase, class II: BCY86_03020.
10) (S)-Malate <=> Oxaloacetate. (S)-Malate + NAD+ <=> Oxaloacetate + NADH + H+ (R00342, EC 1.1.1.37). Catalysed by malate dehydrogenase: BCY86_05995.

[Glycolysis (Embden-Meyerhof pathway), glucose => pyruvate (module M00001, partly present)]
1) alpha-D-Glucose <=> alpha-D-Glucose 6-phosphate. ATP + alpha-D-Glucose <=> ADP + alpha-D-Glucose 6-phosphate (R01786, EC 2.7.1.2). Catalysed by glucokinase: BCY86_04815.
2) alpha-D-Glucose 6-phosphate <=> D-Fructose 6-phosphate. Reaction R13199 (BCY86_04290), as in step 9 of module M00004.
3) D-Fructose 6-phosphate <=> D-Fructose 1,6-bisphosphate. Reaction R00756 or R05805. No gene is listed for this step.
4) D-Fructose 1,6-bisphosphate <=> Glycerone phosphate + D-Glyceraldehyde 3-phosphate. Reaction R01068 (BCY86_08490), as in step 7 of module M00003.
5) Glycerone phosphate <=> D-Glyceraldehyde 3-phosphate. Reaction R01015 (BCY86_01740), as in step 6 of module M00003.
6) D-Glyceraldehyde 3-phosphate <=> 3-Phospho-D-glyceroyl phosphate. Reaction R01061 (BCY86_01750), as in step 5 of module M00003.
7) 3-Phospho-D-glyceroyl phosphate <=> 3-Phospho-D-glycerate. Reaction R01512 (BCY86_01745), as in step 4 of module M00003.
8) 3-Phospho-D-glycerate <=> 2-Phospho-D-glycerate. Reaction R01518 (BCY86_08810), as in step 3 of module M00003.
9) 2-Phospho-D-glycerate <=> Phosphoenolpyruvate. Reaction R00658 (BCY86_03215), as in step 2 of module M00003.
10) Phosphoenolpyruvate <=> Pyruvate. ATP + Pyruvate <=> ADP + Phosphoenolpyruvate (R00200, EC 2.7.1.40). Catalysed by pyruvate kinase: BCY86_01280.

[Heme biosynthesis, plants and bacteria, glutamate => heme (module M00121, partly present)]
1) L-Glutamate <=> L-Glutamyl-tRNA(Glu). tRNA(Glu) + L-Glutamate + ATP <=> L-Glutamyl-tRNA(Glu) + Diphosphate + AMP (R05578, EC 6.1.1.17). Catalysed by glutamyl-tRNA synthetase: BCY86_08115.
2) L-Glutamyl-tRNA(Glu) <=> (S)-4-Amino-5-oxopentanoate. L-Glutamyl-tRNA(Glu) + NADPH + H+ <=> (S)-4-Amino-5-oxopentanoate + tRNA(Glu) + NADP+ (R04109, EC 1.2.1.70). Catalysed by glutamyl-tRNA reductase: BCY86_00890.
3) (S)-4-Amino-5-oxopentanoate <=> 5-Aminolevulinate. 5-Aminolevulinate <=> (S)-4-Amino-5-oxopentanoate (R02272, EC 5.4.3.8). Catalysed by glutamate-1-semialdehyde 2,1-aminomutase: BCY86_03550.
4) 5-Aminolevulinate <=> Porphobilinogen. 2 5-Aminolevulinate <=> Porphobilinogen + 2 H2O (R00036, EC 4.2.1.24). Catalysed by porphobilinogen synthase: BCY86_01685.
5) Porphobilinogen <=> Hydroxymethylbilane. 4 Porphobilinogen + H2O <=> Hydroxymethylbilane + 4 Ammonia (R00084, EC 2.5.1.61). Catalysed by hydroxymethylbilane synthase: BCY86_00895.
6) Hydroxymethylbilane <=> Uroporphyrinogen III. Hydroxymethylbilane <=> Uroporphyrinogen III + H2O (R03165, EC 4.2.1.75). Catalysed by uroporphyrinogen III methyltransferase / synthase: BCY86_01690.
7) Uroporphyrinogen III <=> Coproporphyrinogen III. Uroporphyrinogen III <=> Coproporphyrinogen III + 4 CO2 (R03197, EC 4.1.1.37). Catalysed by uroporphyrinogen decarboxylase: BCY86_05835.
8) Coproporphyrinogen III <=> Protoporphyrinogen IX. Reaction R03220 or R06895. No gene is listed for this step.
9) Protoporphyrinogen IX <=> Protoporphyrin. Protoporphyrinogen IX + 3 Oxygen <=> Protoporphyrin + 3 Hydrogen peroxide (R03222, EC 1.3.3.4). Catalysed by protoporphyrinogen/coproporphyrinogen III oxidase: BCY86_05825.
10) Protoporphyrin <=> Heme. Protoporphyrin + Fe2+ <=> Heme + 2 H+ (R00310, EC 4.98.1.1). Catalysed by protoporphyrin/coproporphyrin ferrochelatase: BCY86_05830.

[Riboflavin biosynthesis, plants and bacteria, GTP => riboflavin/FMN/FAD (module M00125, partly present)]
1) GTP <=> 2,5-Diamino-6-(5-phospho-D-ribosylamino)pyrimidin-4(3H)-one. GTP + 4 H2O <=> Formate + 2,5-Diamino-6-(5-phospho-D-ribosylamino)pyrimidin-4(3H)-one + 2 Orthophosphate (R00425, EC 3.5.4.25). Catalysed by GTP cyclohydrolase II: BCY86_08160; 3,4-dihydroxy 2-butanone 4-phosphate synthase / GTP cyclohydrolase II: BCY86_01670.
